Cardiolipin Biosynthesis CL(15:0/18:3(9Z,12Z,15Z)/20:1(11Z)/20:4(5Z,8Z,11Z,14Z)) (SMP0098154, PW099177)

Organism: Drosophila melanogaster
Category: Metabolic

Summary:
Cardiolipin (CL) is an important component of the inner mitochondrial membrane where it constitutes about 20% of the total lipid composition. It is essential for the optimal function of numerous enzymes that are involved in mitochondrial energy metabolism (Wikipedia). Cardiolipin biosynthesis occurs mainly in the mitochondria, but there also exists an alternative synthesis route for CDP-diacylglycerol that takes place in the endoplasmic reticulum. This second route may supplement this pathway. All membrane-localized enzymes are coloured dark green in the image. First, dihydroxyacetone phosphate (or glycerone phosphate) from glycolysis is used by the cytosolic enzyme glycerol-3-phosphate dehydrogenase [NAD(+)] to synthesize sn-glycerol 3-phosphate. Second, the mitochondrial outer membrane enzyme glycerol-3-phosphate acyltransferase esterifies an acyl-group to the sn-1 position of sn-glycerol 3-phosphate to form 1-acyl-sn-glycerol 3-phosphate (lysophosphatidic acid or LPA). Third, the enzyme 1-acyl-sn-glycerol-3-phosphate acyltransferase converts LPA into phosphatidic acid (PA or 1,2-diacyl-sn-glycerol 3-phosphate) by esterifying an acyl-group to the sn-2 position of the glycerol backbone. PA is then transferred to the inner mitochondrial membrane to continue cardiolipin synthesis. Fourth, magnesium-dependent phosphatidate cytidylyltransferase catalyzes the conversion of PA into CDP-diacylglycerol. Fifth, CDP-diacylglycerol--glycerol-3-phosphate 3-phosphatidyltransferase synthesizes phosphatidylglycerophosphate (PGP). Sixth, phosphatidylglycerophosphatase and protein-tyrosine phosphatase dephosphorylates PGP to form phosphatidylglycerol (PG). Last, cardiolipin synthase catalyzes the synthesis of cardiolipin by transferring a phosphatidyl group from a second CDP-diacylglycerol to PG. It requires a divalent metal cation cofactor.

Steps:
1. NADH + Dihydroxyacetone phosphate + Hydrogen Ion => NAD + Glycerol 3-phosphate; enzyme: Glycerol-3-phosphate dehydrogenase [NAD(+)], cytoplasmic (Gpdh)
2. Pentadecanoyl-CoA + Glycerol 3-phosphate => Coenzyme A + LPA(15:0/0:0); enzyme: BcDNA.GH07066 (mino)
3. alpha-Linolenoyl-CoA + LPA(15:0/0:0) => Coenzyme A + PA(15:0/18:3(9Z,12Z,15Z)); enzyme: 1-acyl-sn-glycerol-3-phosphate acyltransferase (Agpat1)
4. Transport: PA(15:0/18:3(9Z,12Z,15Z)) [Mitochondrial Outer Membrane] => PA(15:0/18:3(9Z,12Z,15Z)) [Mitochondrial Inner Membrane]
5. Cytidine triphosphate + PA(15:0/18:3(9Z,12Z,15Z)) => CDP-DG(15:0/18:3(9Z,12Z,15Z)) + Pyrophosphate; enzyme: Phosphatidate cytidylyltransferase (CdsA-RA); EC 2.7.7.41
6. CDP-DG(15:0/18:3(9Z,12Z,15Z)) + Glycerol 3-phosphate => Cytidine monophosphate + PGP(15:0/18:3(9Z,12Z,15Z)); enzyme: CDP-diacylglycerol--glycerol-3-phosphate 3-phosphatidyltransferase (PL D); EC 2.7.8.5
7. Water + PGP(15:0/18:3(9Z,12Z,15Z)) => PG(15:0/18:3(9Z,12Z,15Z)) + Phosphate; enzyme: Phosphatidylglycerophosphatase and protein-tyrosine phosphatase 1 (PTPMT1)
8. PG(15:0/18:3(9Z,12Z,15Z)) + CDP-DG(20:1(11Z)/20:4(5Z,8Z,11Z,14Z)) => Cytidine monophosphate + CL(15:0/18:3(9Z,12Z,15Z)/20:1(11Z)/20:4(5Z,8Z,11Z,14Z)); enzyme: Probable cardiolipin synthase (CMP-forming) (CLS)

Linked pathways:
Glycolysis via Dihydroxyacetone phosphate

Proteins:
Phosphatidate cytidylyltransferase (CdsA-RA, B6IDT4); BcDNA.GH07066 (mino, Q9Y137); 1-acyl-sn-glycerol-3-phosphate acyltransferase (Agpat1, Q9VYJ4); Glycerol-3-phosphate dehydrogenase [NAD(+)], cytoplasmic (Gpdh, Q9VML0); CDP-diacylglycerol--glycerol-3-phosphate 3-phosphatidyltransferase (PL D, Q9VE36); Phosphatidylglycerophosphatase and protein-tyrosine phosphatase 1 (PTPMT1, Q9VCI6); Probable cardiolipin synthase (CMP-forming) (CLS, Q9VBN4)

Metabolites:
CDP-DG(15:0/18:3(9Z,12Z,15Z)); CDP-DG(20:1(11Z)/20:4(5Z,8Z,11Z,14Z)); CL(15:0/18:3(9Z,12Z,15Z)/20:1(11Z)/20:4(5Z,8Z,11Z,14Z)); Coenzyme A; Cytidine monophosphate; Cytidine triphosphate; Dihydroxyacetone phosphate; Glycerol 3-phosphate; Hydrogen Ion; LPA(15:0/0:0); NAD; NADH; PA(15:0/18:3(9Z,12Z,15Z)); PG(15:0/18:3(9Z,12Z,15Z)); PGP(15:0/18:3(9Z,12Z,15Z)); Pentadecanoyl-CoA; Phosphate; Pyrophosphate; Water; alpha-Linolenoyl-CoA